One subsystem of Published model iNJ661m, a genome-scale metabolic model of Mycobacterium tuberculosis H37Rv: 1 reaction and 2 genes.
The model file names no subsystems; reactions are grouped by the subsystem or pathway that their identifiers have in BiGG, VMH, KEGG or MetaCyc, so a group may be only a fragment of its pathway.

1. galactose 1 phosphate uridylyltransferase, EC 2.7.7.10, 2.7.7.64
   alpha-D-Galactose-1-phosphate + H + UTP ⇌ Diphosphate + UDPgalactose  (cytoplasm)
   Genes: galT [Rv0618] and Rv0619

Subsystem: Galactose metabolism